Path2Models BMID000000142045: Glutathione metabolism
Organism: Acidaminococcus intestini (strain RyC-MR95)
7 reactions and 7 genes.
The model assigns no subsystems; reactions are grouped by the KEGG pathway of their KEGG reaction, so a group may be only a fragment of its pathway. Arrows are two-way because the pipeline did not curate directions.

1. L-ornithine carboxy-lyase (putrescine-forming) (MNXR3986_i), EC 4.1.1.17
   H(+) + L-ornithinium(1+) ⇌ putrescine + CO(2)  (intracellular)
   Genes: Acin_0231

2. Isocitrate:NADP+ oxidoreductase (decarboxylating) (MNXR31729_i), EC 1.1.1.42
   CO(2) + 2-oxoglutarate + NADPH ⇌ NADP(+) + isocitrate(3-)  (intracellular)
   Genes: Acin_2087 or Acin_1202

3. (5-Glutamyl)-peptide:amino-acid 5-glutamyltransferase (MNXR48635_i), EC 2.3.2.2
   H2O + R-S-Glutathione ⇌ H(+) + R-S-Cysteinylglycine + L-glutamate  (intracellular)
   Genes: Acin_0228 or Acin_1491

4. R04951 (MNXR15854_i), EC 3.4.11.1, 3.4.11.2, 3.4.11.23, 3.4.13.-
   H2O + R-S-Cysteinylglycine ⇌ S-alkyl-L-cysteine + glycine  (intracellular)
   Genes: Acin_0588 or Acin_0594

5. L-cysteinylglycine dipeptidase (MNXR718_i), EC 3.4.11.1, 3.4.11.2, 3.4.11.23, 3.4.13.-, 3.4.13.18, 3.4.13.3
   H2O + L-cysteinylglycine ⇌ glycine + L-cysteine zwitterion  (intracellular)
   Genes: Acin_0588 or Acin_0594

6. glutathione gamma-glutamylaminopeptidase (MNXR31648_i), EC 2.3.2.2, 3.4.11.4, 3.4.19.13
   H2O + glutathione ⇌ L-cysteinylglycine + L-glutamate  (intracellular)
   Genes: Acin_0228 or Acin_1491

7. glutathione:L-amino-acid 5-glutamyltransferase (MNXR54737_i), EC 2.3.2.2
   H(+) + an L-amino acid + glutathione ⇌ 5-L-glutamyl amino acid + L-cysteinylglycine  (intracellular)
   Genes: Acin_0228 or Acin_1491

Genes: Acin_0231, Acin_0228, Acin_1491, Acin_2087, Acin_1202, Acin_0588, Acin_0594